Glycine, serine and threonine metabolism in Streptococcus gordonii str. Challis substr. CH1
Subsystem of KBase model GCF_000017005.1, a genome-scale metabolic model of Streptococcus gordonii str. Challis substr. CH1. It holds 14 reactions and 16 genes.
The model file names no subsystems; reactions are grouped by the subsystem or pathway that their identifiers have in BiGG, VMH, KEGG or MetaCyc, so a group may be only a fragment of its pathway.

1. ATP:L-aspartate 4-phosphotransferase (rxn00337_c0), EC 2.7.2.4
   ATP + L-Aspartate ⇌ ADP + 4-Phospho-L-aspartate  (cytosol)
   Genes: SGO_RS08340

2. L-Aspartate-4-semialdehyde:NADP+ oxidoreductase (phosphorylating) (rxn01643_c0), EC 1.2.1.11
   NADPH + H+ + 4-Phospho-L-aspartate → NADP + Phosphate + L-Aspartate4-semialdehyde  (cytosol)
   Genes: SGO_RS05920

3. L-Homoserine:NAD+ oxidoreductase (rxn01301_c0), EC 1.1.1.3
   NAD + L-Homoserine ⇌ NADH + H+ + L-Aspartate4-semialdehyde  (cytosol)
   Genes: SGO_RS03930

4. L-Homoserine:NADP+ oxidoreductase (rxn01302_c0), EC 1.1.1.3
   NADP + L-Homoserine ⇌ NADPH + H+ + L-Aspartate4-semialdehyde  (cytosol)
   Genes: SGO_RS03930

5. ATP:(R)-glycerate 3-phosphotransferase (rxn01102_c0), EC 2.7.1.31
   ATP + Glycerate ⇌ ADP + H+ + 3-Phosphoglycerate  (cytosol)
   Genes: SGO_RS07010 and SGO_RS03120

6. 5,10-Methylenetetrahydrofolate:glycine hydroxymethyltransferase (rxn00692_c0), EC 2.1.2.1
   H2O + Glycine + 5-10-Methylenetetrahydrofolate ⇌ L-Serine + Tetrahydrofolate  (cytosol)
   Genes: SGO_RS05665

7. L-serine ammonia-lyase (rxn00165_c0), EC 4.2.1.13, 4.3.1.17, 4.3.1.19
   L-Serine ⇌ NH3 + Pyruvate  (cytosol)
   Genes: SGO_RS00095 and SGO_RS00100

8. L-serine hydro-lyase [adding 1-C-(indol-3-yl)glycerol 3-phosphate; L-tryptophan and glyceraldehyde-3-phosphate-forming] (rxn01964_c0), EC 4.2.1.20
   L-Serine + Indoleglycerol phosphate → H2O + L-Tryptophan + Glyceraldehyde3-phosphate  (cytosol)
   Genes: SGO_RS03265 and SGO_RS02110 and SGO_RS03230 and SGO_RS03260

9. ATP:L-homoserine O-phosphotransferase (rxn01300_c0), EC 2.7.1.39
   ATP + L-Homoserine ⇌ ADP + H+ + O-Phospho-L-homoserine  (cytosol)
   Genes: SGO_RS03935

10. O-phospho-L-homoserine phosphate-lyase (adding water;L-threonine-forming) (rxn01069_c0), EC 4.2.3.1, 4.2.99.2
   H2O + O-Phospho-L-homoserine → Phosphate + L-Threonine  (cytosol)
   Genes: SGO_RS00690

11. L-threonine ammonia-lyase (2-oxobutanoate-forming) (rxn00737_c0), EC 4.3.1.19
   L-Threonine → NH3 + 2-Oxobutyrate  (cytosol)
   Genes: SGO_RS02615

12. O-phospho-L-serine phosphohydrolase (rxn00420_c0), EC 3.1.3.3
   H2O + phosphoserine → Phosphate + L-Serine  (cytosol)
   Genes: SGO_RS07015

13. Succinyl-CoA:glycine C-succinyl-transferase(decarboxylating) (rxn00599_c0), EC 2.3.1.37
   Glycine + H+ + Succinyl-CoA → CoA + CO2 + 5-Aminolevulinate  (cytosol)

14. L-Serine:pyruvate aminotransferase (rxn00422_c0), EC 2.6.1.51
   L-Alanine + Hydroxypyruvate → Pyruvate + L-Serine  (cytosol)